HOT1A3_6OrMore_nogap_model_SEED_model (wosnat/HOT1A3-model): Pyrimidine metabolism
Organism: an organism or community that the file does not name
25 reactions and 14 genes.
The model file names no subsystems; reactions are grouped by the subsystem or pathway that their identifiers have in BiGG, VMH, KEGG or MetaCyc, so a group may be only a fragment of its pathway.

1. ATP:CMP phosphotransferase, EC 2.7.4.14, 2.7.4.25
   ATP + CMP + H+ <=> ADP + CDP  (cytosol_0)
   Genes: ACZ81_RS10675

2. ATP CDP phosphotransferase, EC 2.7.4.6
   ATP + CDP <=> ADP + CTP  (cytosol_0)
   Genes: ACZ81_RS13495

3. CTP aminohydrolase, EC 3.5.4.13
   H2O + CTP + H+ => NH3 + UTP  (cytosol_0)
   Genes: ACZ81_RS12115

4. UTP L glutamine amido ligase ADP forming, EC 6.3.4.2
   H2O + ATP + L-Glutamine + UTP => ADP + Phosphate + L-Glutamate + CTP + 2 H+  (cytosol_0)
   Genes: ACZ81_RS04580

5. UTP:ammonia ligase(ADP-forming), EC 6.3.4.2
   ATP + NH3 + UTP => ADP + Phosphate + CTP + 2 H+  (cytosol_0)
   Genes: ACZ81_RS04580

6. ATP UDP phosphotransferase, EC 2.7.4.6
   ATP + UDP <=> ADP + UTP  (cytosol_0)
   Genes: ACZ81_RS13495

7. ATP dCMP phosphotransferase, EC 2.7.4.14, 2.7.4.25
   ATP + H+ + dCMP <=> ADP + dCDP  (cytosol_0)
   Genes: ACZ81_RS10675

8. ATP dCDP phosphotransferase, EC 2.7.4.6
   ATP + dCDP <=> ADP + dCTP  (cytosol_0)
   Genes: ACZ81_RS13495

9. dCTP aminohydrolase, EC 3.5.4.13
   H2O + H+ + dCTP => NH3 + dUTP  (cytosol_0)
   Genes: ACZ81_RS12115

10. ATP dUDP phosphotransferase, EC 2.7.4.6
   ATP + dUDP <=> ADP + dUTP  (cytosol_0)
   Genes: ACZ81_RS13495

11. Orotidine 5 phosphate diphosphate phospho alpha D ribosyl transferase, EC 2.4.2.10
   PRPP + Orotate => PPi + H+ + Orotidylic acid  (cytosol_0)
   Genes: ACZ81_RS19750

12. orotidine 5 phosphate carboxy lyase UMP forming, EC 4.1.1.23
   H+ + Orotidylic acid => CO2 + UMP  (cytosol_0)
   Genes: ACZ81_RS10640

13. ATP UMP phosphotransferase, EC 2.7.4.14, 2.7.4.22, 2.7.4.4
   ATP + H+ + UMP <=> ADP + UDP  (cytosol_0)
   Genes: ACZ81_RS04840

14. GTP:cytidine 5'-phosphotransferase, EC 2.7.1.-, 2.7.1.48
   GTP + Cytidine => GDP + CMP + H+  (cytosol_0)
   Genes: ACZ81_RS16760

15. UMP diphosphate phospho alpha D ribosyltransferase, EC 2.4.2.9
   Uracil + PRPP => PPi + H+ + UMP  (cytosol_0)
   Genes: ACZ81_RS13980

16. hydrogen carbonate L glutamine amido ligase ADP forming carbamate phosphorylating, EC 6.3.5.5
   H2O + 2 ATP + L-Glutamine + H2CO3 => 2 ADP + Phosphate + L-Glutamate + 2 H+ + Carbamoylphosphate  (cytosol_0)
   Genes: ACZ81_RS07085 or ACZ81_RS07090

17. ATP:cytidine 5'-phosphotransferase, EC 2.7.1.-, 2.7.1.213, 2.7.1.48
   ATP + Cytidine => ADP + CMP + H+  (cytosol_0)
   Genes: ACZ81_RS16760

18. ATP:thymidine 5'-phosphotransferase, EC 2.7.1.21
   ATP + Thymidine => ADP + H+ + dTMP  (cytosol_0)
   Genes: ACZ81_RS13960

19. ATP:dTMP phosphotransferase, EC 2.7.4.12, 2.7.4.13, 2.7.4.9
   ATP + H+ + dTMP <=> ADP + dTDP  (cytosol_0)
   Genes: ACZ81_RS08590

20. ATP dTDP phosphotransferase, EC 2.7.4.6
   ATP + dTDP <=> ADP + TTP  (cytosol_0)
   Genes: ACZ81_RS13495

21. Deoxycytidine aminohydrolase, EC 3.5.4.14, 3.5.4.5
   H2O + H+ + Deoxycytidine => NH3 + Deoxyuridine  (cytosol_0)
   Genes: ACZ81_RS09645

22. ATP:deoxyuridine 5'-phosphotransferase, EC 2.7.1.21
   ATP + Deoxyuridine => ADP + H+ + dUMP  (cytosol_0)
   Genes: ACZ81_RS13960

23. Cytidine aminohydrolase, EC 3.5.4.5
   H2O + H+ + Cytidine => NH3 + Uridine  (cytosol_0)
   Genes: ACZ81_RS09645

24. GTP:uridine 5'-phosphotransferase, EC 2.7.1.48
   GTP + Uridine => GDP + H+ + UMP  (cytosol_0)
   Genes: ACZ81_RS16760

25. ATP:uridine 5'-phosphotransferase, EC 2.7.1.48
   ATP + Uridine => ADP + H+ + UMP  (cytosol_0)
   Genes: ACZ81_RS16760